AGORA2 Klebsiella oxytoca 10 5248: Others
Organism: Klebsiella oxytoca 10 5248
7 reactions and 10 genes.
Reactions are grouped by the subsystem they have in other AGORA2 strains.

1. Choline-TMA lyase (CHOLTMAL), EC 4.3.99.4
   Choline => Acetaldehyde + trimethylamine  (cytoplasm)

2. 2,3-dihydroxybenzoate adenylate synthase (DHBS), EC 2.7.7.58
   2,3-Dihydroxybenzoate + ATP + H+ => (2,3-Dihydroxybenzoyl)adenylate + Diphosphate  (cytoplasm)
   Genes: HMPREF9692_RS16475

3. NG,NG-Dimethyl-L-arginine dimethylamidohydrolase (DMLARGAH), EC 3.5.3.18
   NG,NG-Dimethyl-L-arginine + H2O <=> L-citrulline + Dimethylamine  (cytoplasm)
   Genes: HMPREF9692_RS06585

4. Malonate decarboxylase (MALDC), EC 4.1.1.89
   Malonate + H+ => Acetate + CO2  (cytoplasm)
   Genes: HMPREF9692_RS09610 and HMPREF9692_RS09630 and unknown genes and HMPREF9692_RS09620 and HMPREF9692_RS09615 and unknown gene

5. NADPH protein-disulfide oxidoreductase (PRODTHLOX)
   NADP+ + Protein dithiol <=> H+ + NADPH + Protein disulfide  (cytoplasm)
   Genes: HMPREF9692_RS22170

6. Tricarballylate oxidase (TCBO)
   Ubiquinone-8 + Tricarballylate => cis-Aconitate + Ubiquinol-8  (cytoplasm)
   Genes: HMPREF9692_RS15990 and HMPREF9692_RS15995

7. Peptide-methionine thioredoxin-disulfide S-oxidoreductase (TRDOXOX)
   H2O + Peptide-L-methionine + Oxidized thioredoxin <=> Peptide-L-methionine (R)-S-oxide + Reduced thioredoxin  (cytoplasm)
   Genes: HMPREF9692_RS12920